AGORA2 Streptococcus agalactiae FSL S3 608: Phenylalanine metabolism
Organism: Streptococcus agalactiae FSL S3 608
10 reactions and 11 genes.

- D-Erythrose 4-phosphate + H2O + Phosphoenolpyruvate → 2-Dehydro-3-deoxy-D-arabino-heptonate 7-phosphate + phosphate in the cytosol. 3-deoxy-D-arabino-heptulosonate 7-phosphate synthetase (EC 4.1.2.15), encoded by SAG0017_RS0105115 and unknown genes.
- 2-Dehydro-3-deoxy-D-arabino-heptonate 7-phosphate → 3-Dehydroquinate + phosphate in the cytosol. 3-dehydroquinate synthase (EC 4.2.3.4), encoded by SAG0017_RS0109515.
- 3-Dehydroquinate → 3-Dehydroshikimate + H2O in the cytosol. 3-dehydroquinate dehydratase, irreversible (EC 4.2.1.10), encoded by SAG0017_RS0109520.
- 3-Dehydroshikimate + H+ + NADPH ⇌ NADP+ + Shikimate in the cytosol. shikimate dehydrogenase (EC 1.1.1.25), encoded by SAG0017_RS0105145.
- ATP + Shikimate → ADP + H+ + Shikimate 5-phosphate in the cytosol. shikimate kinase (EC 2.7.1.71), encoded by 1154778.3.1732_1.peg.
- Phosphoenolpyruvate + Shikimate 5-phosphate ⇌ 5-O-(1-Carboxyvinyl)-3-phosphoshikimate + phosphate in the cytosol. 3-phosphoshikimate 1-carboxyvinyltransferase (EC 2.5.1.19), encoded by 1154778.3.1731_6.peg.
- 5-O-(1-Carboxyvinyl)-3-phosphoshikimate → chorismate + phosphate in the cytosol. chorismate synthase (EC 4.2.3.5), encoded by 1154778.3.1835_9.peg.
- chorismate → Prephenate in the cytosol. chorismate mutase (EC 5.4.99.5), encoded by 1154778.3.224_10.peg or 1154778.3.782_10.peg.
- L-Arogenate + Oxaloacetate ⇌ L-aspartate + Prephenate in the cytosol. L-arogenate:2-oxoglutarate aminotransferase (EC 2.6.1.57), encoded by 1154778.3.1323_21.peg or 1154778.3.1541_18.peg.
- 2-Oxoglutarate + L-phenylalanine ⇌ L-glutamate + keto-phenylpyruvate in the cytosol. Phenylalanine Transaminase (EC 2.6.1.1, 2.6.1.42, 2.6.1.5, 2.6.1.57, 2.6.1.58, 2.6.1.9), encoded by 1154778.3.1323_21.peg or 1154778.3.1541_18.peg.

Genes: 1154778.3.224_10.peg, 1154778.3.782_10.peg, 1154778.3.1835_9.peg, SAG0017_RS0105115, SAG0017_RS0109515, SAG0017_RS0109520, 1154778.3.1323_21.peg, 1154778.3.1541_18.peg, 1154778.3.1731_6.peg, SAG0017_RS0105145, 1154778.3.1732_1.peg